Pathway: Carbapenem biosynthesis - Streptococcus equi subsp. zooepidemicus MGCS10565
KEGG pathway sez00332
Organism: Streptococcus equi subsp. zooepidemicus MGCS10565 (Prokaryotes > Bacteria > Bacilli > Streptococcus)
Derived from the reference map by orthology, which does not show that the pathway is active here.
Class: Metabolism > Biosynthesis of other secondary metabolites

Carbapenems are broad-spectrum beta-lactam antibiotics, which are often considered as the antibiotics of last resort. A naturally occurring carbapenem, thienamycin, was first discovered in Streptomyces cattleya. This diagram shows how a simple carbapenem, carbapenem-3-carboxylate, is synthesized from malonyl-CoA and pyrroline-5-carboxylate. For structurally complex carbapenems, such as thienamycin, olivanic acid, epi-thienamycin and carbapenems of the OA-6129 group, uncertainty remains about the mechanism and timing for the inversion of the C-5 carbapenam bridgehead, the desaturation of the C-2/C-3 bond and the attachment of the C-2 and C-6 side chains.

Reactions
  L-Glutamate => L-Glutamyl 5-phosphate. ATP + L-Glutamate <=> ADP + L-Glutamyl 5-phosphate (R00239, EC 2.7.2.11). Catalysed by glutamate 5-kinase: proB (Sez_1591).
  L-Glutamyl 5-phosphate => L-Glutamate 5-semialdehyde. L-Glutamate 5-semialdehyde + Orthophosphate + NADP+ <=> L-Glutamyl 5-phosphate + NADPH + H+ (R03313, EC 1.2.1.41). Catalysed by glutamate-5-semialdehyde dehydrogenase: proA (Sez_1590).
